Riboflavin metabolism in an organism or community that the file does not name
Subsystem of Model Exported from COBRA Toolbox (emilpaulitz/PCM), a genome-scale metabolic model of an organism or community that the file does not name. It holds 12 reactions and 7 genes.

1. FMNH2:NADP+ oxidoreductase, EC 1.5.1.38, 1.5.1.39
   NADP+ + Reduced FMN ⇌ NADPH + H+, proton + FMN; Riboflavin-5-phosphate  (chloroplast)
   Genes: Potri.007G057200 or Potri.005G112900
   Note: Evidence and GPR from Uniprot or BRENDA

2. FAD synthase; 2.7.7.2
   Adenosine 5-triphosphate + H+, proton + FMN; Riboflavin-5-phosphate → Diphosphate, Pyrophosphate + FAD; Flavin adenine dinucleotide  (chloroplast)

3. FAD nucleotidohydrolase; 3.6.1.18
   H2O, water + FAD; Flavin adenine dinucleotide → Adenosine 5-monophosphate + 2 H+, proton + FMN; Riboflavin-5-phosphate  (chloroplast)
   Genes: LOC113310051

4. GTP 7,8-8,9-dihydrolase (diphosphate-forming), EC 3.5.4.25
   4 H2O, water + Guanosine triphosphate ⇌ 2 Orthophosphate + Formate + H+, proton + 2,5-Diamino-6-(5-phospho-D-ribosylamino)pyrimidin-4(3H)-one  (chloroplast)
   Genes: LOC113285350 or LOC113335188 or LOC113339010

5. 5-amino-6-(5-phospho-D-ribitylamino)uracil phosphohydrolase, EC 3.1.3.104
   H2O, water + 5-Amino-6-(5'-phospho-D-ribitylamino)uracil ⇌ Orthophosphate + 2 H+, proton + 5-Amino-6-(1-D-ribitylamino)uracil  (chloroplast)

6. D-ribulose 5-phosphate formate-lyase (L-3,4-dihydroxybutan-2-one 4-phosphate-forming), EC 4.1.99.12
   H+, proton + Ribulose 5-phosphate → Formate + L-3,4-Dihydroxybutan-2-one 4-phosphate  (chloroplast)
   Genes: LOC113339010

7. lumazine synthase; 2.5.1.78
   5-Amino-6-(1-D-ribitylamino)uracil + L-3,4-Dihydroxybutan-2-one 4-phosphate ⇌ 2 H2O, water + Orthophosphate + 2 H+, proton + 6,7-Dimethyl-8-(D-ribityl)lumazine  (chloroplast)
   Genes: LOC113320272

8. diaminohydroxyphosphoribosylaminopyrimidine deaminase; 3.5.4.26
   H2O, water + H+, proton + 2,5-Diamino-6-(5-phospho-D-ribosylamino)pyrimidin-4(3H)-one → Ammonia + 5-Amino-6-(5'-phosphoribosylamino)uracil  (chloroplast)

9. aminodioxyphosphoribosylaminopyrimidine reductase; 1.1.1.193
   NADPH + H+, proton + 5-Amino-6-(5'-phosphoribosylamino)uracil → NADP+ + 5-Amino-6-(5'-phospho-D-ribitylamino)uracil  (chloroplast)

10. riboflavin kinase; 2.7.1.26
   Adenosine 5-triphosphate + H+, proton + Riboflavin → Adenosine 5-diphosphate + FMN; Riboflavin-5-phosphate  (chloroplast)

11. riboflavin synthase; 2.5.1.9
   2 6,7-Dimethyl-8-(D-ribityl)lumazine → 5-Amino-6-(1-D-ribitylamino)uracil + Riboflavin  (chloroplast)

12. riboflavin transporter
   Riboflavin [chloroplast] → Riboflavin [cytosol]
   Note: Riboflavin produced in chloroplasts and metabolized in plastid, cytosol, mitochondrion according to Sandoval et al 2008 ( 10.1074/jbc.M803416200 )

Genes: LOC113285350, LOC113335188, LOC113339010, LOC113320272, LOC113310051, Potri.007G057200, Potri.005G112900